Pentose phosphate pathway in Streptobacillus moniliformis DSM 12112
Subsystem of 519441.6 (emmamglass/PATHGENN), a genome-scale metabolic model of Streptobacillus moniliformis DSM 12112. It holds 12 reactions and 16 genes.
The model file names no subsystems; reactions are grouped by the subsystem or pathway that their identifiers have in BiGG, VMH, KEGG or MetaCyc, so a group may be only a fragment of its pathway.
Gene identifiers with a prefix, such as smf:Smon_1378, appear to be sequence matches in KEGG and can belong to other species.

- Ribose 1-phosphate <=> alpha-D-Ribose 5-phosphate in the cytosol. Phosphoglucomutase (EC 5.4.2.2, 5.4.2.7), encoded by smf:Smon_1378 or scou:SCORR_v1c07590.
- D-Xylulose5-phosphate + alpha-D-Ribose 5-phosphate <=> Sedoheptulose7-phosphate + Glyceraldehyde3-phosphate in the cytosol. Transketolase (EC 2.2.1.1), encoded by smf:Smon_1147 or smf:Smon_1382 or smf:Smon_1381 or smf:Smon_1146 or apv:Apar_0129.
- D-Xylulose5-phosphate + D-Erythrose4-phosphate <=> Glyceraldehyde3-phosphate + 6-O-phosphonato-beta-D-fructofuranose in the cytosol. D-Fructose 6-phosphate:D-glyceraldehyde-3-phosphate glycolaldehyde transferase (EC 2.2.1.1), encoded by smf:Smon_1147 or smf:Smon_1382 or smf:Smon_1381 or smf:Smon_1146 or apv:Apar_0129.
- 2-Keto-3-deoxy-6-phosphogluconate <=> Pyruvate + Glyceraldehyde3-phosphate in the cytosol. 2-Dehydro-3-Deoxy-D-Gluconate-6-Phosphate D-Glyceraldehyde-3-Phosphate-Lyase (EC 4.1.2.-, 4.1.2.14), encoded by smf:Smon_0116.
- deoxyribose-5-phosphate <=> Acetaldehyde + Glyceraldehyde3-phosphate in the cytosol. 2-Deoxy-D-Ribose-5-Phosphate Acetaldehyde-Lyase (D-Glyceraldehyde-3-Phosphate-Forming) (EC 4.1.2.4), encoded by smf:Smon_0509.
- 6-Phospho-D-gluconate + NADP <=> D-Ribulose5-phosphate + NADPH + CO2 in the cytosol. Phosphogluconate Dehydrogenase (Decarboxylating) (EC 1.1.1.351, 1.1.1.44), encoded by snu:SPNA45_01674.
- D-Ribulose5-phosphate <=> D-Xylulose5-phosphate in the cytosol. Erythrose-4-Phosphate Epimerase (EC 5.1.3.1), encoded by smf:Smon_1205.
- ribose-5-phosphate <=> D-Ribulose5-phosphate in the cytosol. 5-phosphoribose isomerase (EC 5.3.1.6), encoded by smf:Smon_0559.
- D-Ribose + ATP <=> ADP + H+ + ribose-5-phosphate in the cytosol. Ribokinase (EC 2.7.1.15), encoded by mbj:KQ51_01759 or smf:Smon_0671.
- ATP + ribose-5-phosphate <=> AMP + H+ + PRPP in the cytosol. 5-phosphoribose pyrophosphorylase (EC 2.7.6.1), encoded by smf:Smon_1439.
- deoxyribose-5-phosphate + ADP + H+ <=> Thyminose + ATP in the cytosol. Deoxyribokinase (EC 2.7.1.15), encoded by mbj:KQ51_01759 or smf:Smon_0671.
- ATP + 2-keto-3-deoxygluconate <=> 2-Dehydro-3-deoxy-D-galactonate 6-phosphate + ADP + H+ in the cytosol. ATP:2-dehydro-3-deoxy-D-gluconate 6-phosphotransferase (EC 2.7.1.45), encoded by smf:Smon_0115.

Genes: smf:Smon_1378, scou:SCORR_v1c07590, snu:SPNA45_01674, mbj:KQ51_01759, smf:Smon_0671, smf:Smon_1147, smf:Smon_1382, smf:Smon_1381, smf:Smon_1146, apv:Apar_0129, smf:Smon_1205, smf:Smon_0115, smf:Smon_0116, smf:Smon_0509, smf:Smon_0559, smf:Smon_1439